One subsystem of 1382925.3 (emmamglass/reconstructor), a genome-scale metabolic model of Helicobacter pylori oki673: 10 reactions and 11 genes.
The model file names no subsystems; reactions are grouped by the subsystem or pathway that their identifiers have in BiGG, VMH, KEGG or MetaCyc, so a group may be only a fragment of its pathway.
Identifiers like hpyg:HPOKI673_07720 are KEGG genes, often of other species, which seem to stand in for this genome's matching genes.

1. Rxnbwi-19.X, EC 2.7.1.23
   ATP + NAD <-> NADP + ADP + H+  (cytosol)
   Genes: hpyg:HPOKI673_07720

2. Nicotinamide ribonucleotide phosphohydrolase, EC 3.1.3.5
   H2O + Nicotinamide ribonucleotide <-> N-Ribosylnicotinamide + Phosphate  (cytosol)
   Genes: hpye:HPOKI154_04725 or tnr:Thena_1171

3. N-Ribosylnicotinamide:orthophosphate ribosyltransferase, EC 2.4.2.1
   Phosphate + N-Ribosylnicotinamide <-> Nicotinamide + H+ + Ribose 1-phosphate  (cytosol)
   Genes: grl:LPB144_01320 or hpu:HPCU_05995

4. Nicotinate D-ribonucleoside:orthophosphate ribosyltransferase, EC 2.4.2.1
   Nicotinate D-ribonucleoside + Phosphate <-> H+ + Niacin + Ribose 1-phosphate  (cytosol)
   Genes: grl:LPB144_01320 or hpu:HPCU_05995

5. Quinolinate Synthase, EC 2.5.1.72
   Iminoaspartate + Glycerone-phosphate -> 2 H2O + Phosphate + H+ + Quinolinate  (cytosol)
   Genes: hpyg:HPOKI673_06850 or saga:M5M_19155

6. Atp:Nicotinamide-Nucleotide Adenylyltransferase, Nucleus, EC 2.7.7.1, 2.7.7.18
   ATP + Nicotinamide ribonucleotide <-> NAD + PPi  (cytosol)
   Genes: hpyg:HPOKI673_06740 or wsu:WS0670

7. Nicotinamide-D-ribonucleotide amidohydrolase, EC 3.5.1.42
   H2O + Nicotinamide ribonucleotide <-> NH3 + Nicotinate ribonucleotide  (cytosol)
   Genes: hpv:HPV225_0979

8. Nicotinate D-ribonucleotide phosphohydrolase, EC 3.1.3.5
   H2O + Nicotinate ribonucleotide -> Nicotinate D-ribonucleoside + Phosphate  (cytosol)
   Genes: hpye:HPOKI154_04725 or tnr:Thena_1171

9. Atp:Nicotinamide-Nucleotide Adenylyltransferase, Nucleus, EC 2.7.7.1, 2.7.7.18
   ATP + Nicotinate ribonucleotide -> Deamido-NAD + PPi  (cytosol)
   Genes: hpyg:HPOKI673_06740 or wsu:WS0670

10. Nad(+) Synthetase, EC 6.3.1.5, 6.3.5.1
   ATP + NH3 + Deamido-NAD -> NAD + PPi + AMP + 2 H+  (cytosol)
   Genes: hpyg:HPOKI673_01765

Genes: hpyg:HPOKI673_07720, hpye:HPOKI154_04725, tnr:Thena_1171, hpyg:HPOKI673_06850, saga:M5M_19155, hpyg:HPOKI673_06740, wsu:WS0670, grl:LPB144_01320, hpu:HPCU_05995, hpyg:HPOKI673_01765, hpv:HPV225_0979

Subsystem: Nicotinate and nicotinamide metabolism